A KEGG organism pathway
Organism: Methylocystis sp. SB2 (Prokaryotes > Bacteria > Alphaproteobacteria > Methylocystis)
Projected from a reference pathway through KEGG orthologs, so not all of it need apply to this organism.
Only part of this genome's gene assignments is listed here.

Reactions
  Succinate <=> Fumarate. Quinone + Succinate <=> Hydroquinone + Fumarate (R02164, EC 1.3.5.1). Catalysed by succinate dehydrogenase flavoprotein subunit: sdhA (LNB28_03890); succinate dehydrogenase cytochrome b subunit: sdhC (LNB28_03900); succinate dehydrogenase membrane anchor subunit: sdhD (LNB28_03895).
  Pyruvate => (S)-2-Acetolactate. (S)-2-Acetolactate + CO2 <=> 2 Pyruvate (R00226, EC 2.2.1.6). Catalysed by acetolactate synthase I/III small subunit: ilvN (LNB28_09060).
  (R)-3-Hydroxybutanoyl-CoA <=> Acetoacetyl-CoA. (R)-3-Hydroxybutanoyl-CoA + NADP+ <=> Acetoacetyl-CoA + NADPH + H+ (R01977, EC 1.1.1.36). Catalysed by acetoacetyl-CoA reductase: phbB (LNB28_04670).
  Poly-beta-hydroxybutyrate <=> (R)-3-((R)-3-Hydroxybutanoyloxy)butanoate. Poly-beta-hydroxybutyrate + H2O <=> Poly[(R)-3-hydroxybutanoate]x + (R)-3-((R)-3-Hydroxybutanoyloxy)butanoate (R05118, EC 3.1.1.75). Catalysed by poly(3-hydroxybutyrate) depolymerase: phaZ (LNB28_04945).

This pathway is Butanoate metabolism - Methylocystis sp. SB2.
KEGG pathway mesz00650
Class: Metabolism > Carbohydrate metabolism
